Tryptophan metabolism in Homo sapiens
Subsystem of blankName (saracardoso/Metabolic_Models), a genome-scale metabolic model of Homo sapiens. It holds 14 reactions and 19 genes.

1. MAR03164, EC 4.2.1.17
   crotonyl-CoA + H2O => (S)-3-hydroxybutyryl-CoA  (mitochondria)
   Genes: HADHA and EHHADH and ECHS1
   Evidence: PMID 1735445, 8012501, 8188243, 13295248

2. MAR03166, EC 1.1.1.35, 1.1.1.211
   (S)-3-hydroxybutyryl-CoA + NAD+ => acetoacetyl-CoA + H+ + NADH  (mitochondria)
   Genes: HSD17B10 and HADHA and HADH
   Evidence: PMID 10231530, 10329704, 1651711, 1735445, 6773478, 7150615, 8188243, 8687463, 9553139, 8687463, 10231530

3. MAR03885, EC 2.3.1.9
   acetoacetyl-CoA + CoA <=> 2 acetyl-CoA  (mitochondria)
   Genes: ACAT1
   Evidence: PMID 10064897, 10806397, 1121274, 11330060, 15733928, 1679347, 16927236, 17236799, 1735445, 1979337, 3194209, 6131897, 6378901, 7911016, 8241273, 3709573

4. MAR04250
   2-amino-3-carboxymuconate semialdehyde => H+ + H2O + quinolinate  (cytosol)

5. MAR08091, EC 4.1.1.28
   3-hydroxy-L-kynurenine + H+ => 3-hydroxykynurenamine + CO2  (cytosol)
   Genes: DDC Closed in the default model.

6. MAR08092, EC 1.4.3.4
   3-hydroxykynurenamine + O2 => 4,8-dihydroxyquinoline + H+ + H2O2 + NH3  (cytosol)
   Genes: MAOB or MAOA Closed in the default model.

7. MAR08563, EC 1.2.1.4, 1.2.1.5
   H2O + indole-3-acetaldehyde + NAD+ => 2 H+ + indoleacetate + NADH  (mitochondria)
   Genes: ALDH2 or ALDH1B1 or ALDH7A1 Closed in the default model.

8. MAR08564, EC 2.6.1.7
   AKG + kynurenine => 4-(2-aminophenyl)-2,4-dioxobutanoate + glutamate  (cytosol)
   Genes: AADAT or KYAT3 or KYAT1 Closed in the default model.

9. MAR08565
   4-(2-aminophenyl)-2,4-dioxobutanoate => 4-hydroxy-2-quinolinecarboxylic acid + H2O  (cytosol) Closed in the default model.

10. MAR08566, EC 1.14.14.1
   H+ + melatonin + NADPH + O2 => 6-hydroxymelatonin + H2O + NADP+  (cytosol)
   Genes: CYP1B1 or CYP1A1 or CYP1A2 or CYP2C19

11. RE2426C, EC 3.4.21.59
   H2O + melatonin <=> 6-hydroxymelatonin + 2 H+  (cytosol)
   Evidence: PMID 12044950

12. RE2439C, EC 2.5.1.18
   4 H+ + 3 melatonin + 4 O2- => 3 formyl-N-acetyl-5-methoxykynurenamine + 2 H2O  (cytosol)
   Evidence: PMID 12044950

13. RE2601C, EC 3.4.15.1
   H2O + melatonin => H+ + melatonin radical  (cytosol)
   Evidence: PMID 12044950 Closed in the default model.

14. RE2746C
   melatonin radical => cyclic-3-hydroxymelatonin + H+  (cytosol)
   Evidence: PMID 12044950 Closed in the default model.

Genes: HADHA, EHHADH, ECHS1, HSD17B10, HADH, ACAT1, DDC, MAOB, MAOA, ALDH2, ALDH1B1, ALDH7A1, AADAT, KYAT3, KYAT1, CYP1B1, CYP1A1, CYP1A2, CYP2C19